Cardiolipin Biosynthesis CL(11:0/a-13:0/i-15:0/24:0) (SMP0612353)

Organism: Rattus norvegicus
Category: Metabolite Pathway / Metabolic
Propagated by homology from SMP0185990

Summary
Cardiolipin (CL) is an important component of the inner mitochondrial membrane where it constitutes about 20% of the total lipid composition. It is essential for the optimal function of numerous enzymes that are involved in mitochondrial energy metabolism (Wikipedia). Cardiolipin biosynthesis occurs mainly in the mitochondria, but there also exists an alternative synthesis route for CDP-diacylglycerol that takes place in the endoplasmic reticulum. This second route may supplement this pathway. All membrane-localized enzymes are coloured dark green in the image. First, dihydroxyacetone phosphate (or glycerone phosphate) from glycolysis is used by the cytosolic enzyme glycerol-3-phosphate dehydrogenase [NAD(+)] to synthesize sn-glycerol 3-phosphate. Second, the mitochondrial outer membrane enzyme glycerol-3-phosphate acyltransferase esterifies an acyl-group to the sn-1 position of sn-glycerol 3-phosphate to form 1-acyl-sn-glycerol 3-phosphate (lysophosphatidic acid or LPA). Third, the enzyme 1-acyl-sn-glycerol-3-phosphate acyltransferase converts LPA into phosphatidic acid (PA or 1,2-diacyl-sn-glycerol 3-phosphate) by esterifying an acyl-group to the sn-2 position of the glycerol backbone. PA is then transferred to the inner mitochondrial membrane to continue cardiolipin synthesis. Fourth, magnesium-dependent phosphatidate cytidylyltransferase catalyzes the conversion of PA into CDP-diacylglycerol. Fifth, CDP-diacylglycerol--glycerol-3-phosphate 3-phosphatidyltransferase synthesizes phosphatidylglycerophosphate (PGP). Sixth, phosphatidylglycerophosphatase and protein-tyrosine phosphatase dephosphorylates PGP to form phosphatidylglycerol (PG). Last, cardiolipin synthase catalyzes the synthesis of cardiolipin by transferring a phosphatidyl group from a second CDP-diacylglycerol to PG. It requires a divalent metal cation cofactor.

References
PMID 15057822, PMID 22673903, PMID 15489334, PMID 15632090